NP_bin_27_pep (JianfengLiu1/Biohydrogen_GEMs_iMeta): Sterol Biosynthesis
Organism: an organism or community that the file does not name
4 reactions and 2 genes.
The model file names no subsystems; reactions are grouped by the subsystem or pathway that their identifiers have in BiGG, VMH, KEGG or MetaCyc, so a group may be only a fragment of its pathway.

1. Hydroxymethylglutaryl CoA reductase (HMGCOAR), EC 1.1.1.34
   CoA + R Mevalonate + 2 NADP+ <=> 2 H+ + Hydroxymethylglutaryl CoA + 2 NADPH  (cytosol)
   Genes: NP_bin_27_GM001565
   MetaNetX MNXR100659

2. Mevalonate kinase  atp (MEVK1), EC 2.7.1.36
   ATP + R Mevalonate => R 5 Phosphomevalonate + ADP + H+  (cytosol)
   Genes: NP_bin_27_GM000806
   Rhea 17065, 17066; KEGG R02245; MetaNetX MNXR101495

3. Phosphomevalonate kinase (PMEVK), EC 2.7.4.2
   R 5 Phosphomevalonate + ATP => R 5 Diphosphomevalonate + ADP  (cytosol)
   Rhea 16341, 16342; KEGG R03245; MetaNetX MNXR103043

4. Diphosphomevalonate decarboxylase (DPMVD), EC 4.1.1.33
   R 5 Diphosphomevalonate + ATP => ADP + CO2 + Isopentenyl diphosphate + Phosphate  (cytosol)
   Rhea 23732, 23733; KEGG R01121; MetaNetX MNXR97776

Genes: NP_bin_27_GM001565, NP_bin_27_GM000806